# Cardiolipin Biosynthesis CL(18:2(9Z,12Z)/18:2(9Z,11Z)/16:1(9Z)/18:2(9Z,11Z)) (PW301004)

Organism: Mus musculus
Category: Metabolic
Propagated by homology from PW219269

## Description
Cardiolipin (CL) is an important component of the inner mitochondrial membrane where it constitutes about 20% of the total lipid composition. It is essential for the optimal function of numerous enzymes that are involved in mitochondrial energy metabolism (Wikipedia). Cardiolipin biosynthesis occurs mainly in the mitochondria, but there also exists an alternative synthesis route for CDP-diacylglycerol that takes place in the endoplasmic reticulum. This second route may supplement this pathway. All membrane-localized enzymes are coloured dark green in the image. First, dihydroxyacetone phosphate (or glycerone phosphate) from glycolysis is used by the cytosolic enzyme glycerol-3-phosphate dehydrogenase [NAD(+)] to synthesize sn-glycerol 3-phosphate. Second, the mitochondrial outer membrane enzyme glycerol-3-phosphate acyltransferase esterifies an acyl-group to the sn-1 position of sn-glycerol 3-phosphate to form 1-acyl-sn-glycerol 3-phosphate (lysophosphatidic acid or LPA). Third, the enzyme 1-acyl-sn-glycerol-3-phosphate acyltransferase converts LPA into phosphatidic acid (PA or 1,2-diacyl-sn-glycerol 3-phosphate) by esterifying an acyl-group to the sn-2 position of the glycerol backbone. PA is then transferred to the inner mitochondrial membrane to continue cardiolipin synthesis. Fourth, magnesium-dependent phosphatidate cytidylyltransferase catalyzes the conversion of PA into CDP-diacylglycerol. Fifth, CDP-diacylglycerol--glycerol-3-phosphate 3-phosphatidyltransferase synthesizes phosphatidylglycerophosphate (PGP). Sixth, phosphatidylglycerophosphatase and protein-tyrosine phosphatase dephosphorylates PGP to form phosphatidylglycerol (PG). Last, cardiolipin synthase catalyzes the synthesis of cardiolipin by transferring a phosphatidyl group from a second CDP-diacylglycerol to PG. It requires a divalent metal cation cofactor.

## Reactions among these elements
1. Dihydroxyacetone phosphate + NADH => Glycerol 3-phosphate + NAD; catalysed by Glycerol-3-phosphate dehydrogenase [NAD(+)], cytoplasmic (Gpd1)
2. Linoleoyl-CoA + Glycerol 3-phosphate => Coenzyme A + LysoPA(18:2(9Z,12Z)/0:0); catalysed by Glycerol-3-phosphate acyltransferase (Gpam), glycerol-3-phosphate acyltransferase

## Proteins
Glycerol-3-phosphate dehydrogenase [NAD(+)], cytoplasmic (Gpd1, P13707); Glycerol-3-phosphate dehydrogenase [NAD(+)], cytoplasmic (Gpd1, Q5DTS5); 1-Acyl-sn-glycerol-3-phosphate acyltransferase epsilon (Agpat5, Q9D1E8); 1-acyl-sn-glycerol-3-phosphate acyltransferase epsilon (Agpat5, Q8CGN6); Phosphatidate cytidylyltransferase 2 (Cds2, Q99L43); Phosphatidate cytidylyltransferase 2 (Cds2, Q6NSU1); CDP-diacylglycerol--glycerol-3-phosphate 3-phosphatidyltransferase, mitochondrial (Pgs1, Q8BHF7); CDP-diacylglycerol--glycerol-3-phosphate 3-phosphatidyltransferase, mitochondrial (Pgs1, Q8R4R7); Phosphatidylglycerophosphatase and protein-tyrosine phosphatase 1 (Ptpmt1, Q66GT5); Phosphatidylglycerophosphatase and protein-tyrosine phosphatase 1 (Ptpmt1, Q9D622); Glycerol-3-phosphate acyltransferase

## Genes in the diagram
Gpam

## Metabolites
(9Z,11Z)-Octadecadienoyl-CoA; Coenzyme A; Cytidine monophosphate; Cytidine triphosphate; Dihydroxyacetone phosphate; Glycerol 3-phosphate; Hydrogen Ion; Linoleoyl-CoA; LysoPA(18:2(9Z,12Z)/0:0); NAD; NADH; PG(16:0/16:0); Phosphate; Pyrophosphate; Water